Glycerophospholipid metabolism in an organism or community that the file does not name
Subsystem of M13_S155.asm1 (Gibbons-Lab/2023_cdiff_venturelli), a genome-scale metabolic model of an organism or community that the file does not name. It holds 30 reactions and 2 genes.
The model file names no subsystems; reactions are grouped by the subsystem or pathway that their identifiers have in BiGG, VMH, KEGG or MetaCyc, so a group may be only a fragment of its pathway.

1. 2-acyl-glycerophospho-ethanolamine acyltransferase (n-C12:0) (2AGPEAT120)
   2-Acyl-sn-glycero-3-phosphoethanolamine (n-C12:0) + ATP + Dodecanoate (n-C12:0) → AMP + Phosphatidylethanolamine (didodecanoyl, n-C12:0) + Diphosphate  (cytosol)

2. 2-acyl-glycerophospho-glycerol acyltransferase (n-C12:0) (2AGPGAT120)
   2-Acyl-sn-glycero-3-phosphoglycerol (n-C12:0) + ATP + Dodecanoate (n-C12:0) → AMP + Phosphatidylglycerol (didodecanoyl, n-C12:0) + Diphosphate  (cytosol)

3. 2-acyl-glycerophospho-glycerol acyltransferase (n-C14:0) (2AGPGAT140)
   2-Acyl-sn-glycero-3-phosphoglycerol (n-C14:0) + ATP + Tetradecanoate (n-C14:0) → AMP + Phosphatidylglycerol (ditetradecanoyl, n-C14:0) + Diphosphate  (cytosol)

4. 2-acyl-glycerophospho-glycerol acyltransferase (n-C16:0) (2AGPGAT160)
   2-Acyl-sn-glycero-3-phosphoglycerol (n-C16:0) + ATP + Hexadecanoate (n-C16:0) → AMP + Phosphatidylglycerol (dihexadecanoyl, n-C16:0) + Diphosphate  (cytosol)

5. 2-acyl-glycerophospho-glycerol acyltransferase (n-C16:1) (2AGPGAT161)
   2-Acyl-sn-glycero-3-phosphoglycerol (n-C16:1) + ATP + Hexadecenoate (n-C16:1) → AMP + Phosphatidylglycerol (dihexadec-9-enoyl, n-C16:1) + Diphosphate  (cytosol)

6. 2-acyl-glycerophospho-glycerol acyltransferase (n-C18:0) (2AGPGAT180)
   2-Acyl-sn-glycero-3-phosphoglycerol (n-C18:0) + ATP + Octadecanoate (n-C18:0) → AMP + Phosphatidylglycerol (dioctadecanoyl, n-C18:0) + Diphosphate  (cytosol)

7. 2-acyl-glycerophospho-glycerol acyltransferase (n-C18:1) (2AGPGAT181)
   2-Acyl-sn-glycero-3-phosphoglycerol (n-C18:1) + ATP + Octadecenoate (n-C18:1) → AMP + Phosphatidylglycerol (dioctadec-11-enoyl, n-C18:1) + Diphosphate  (cytosol)

8. Diacylglycerol kinase (n-C12:0) (DAGK120)
   1,2-Diacyl-sn-glycerol (didodecanoyl, n-C12:0) + ATP → ADP + H+ + 1,2-didodecanoyl-sn-glycerol 3-phosphate  (cytosol)

9. CDP-diacylglycerol synthetase (n-C12:0) (DASYN120), EC 2.7.7.41
   CTP + H+ + 1,2-didodecanoyl-sn-glycerol 3-phosphate → CDP-1,2-didodecanoylglycerol + Diphosphate  (cytosol)
   Genes: M13_S155_k141_144_1

10. CDP-Diacylglycerol pyrophostatase (n-C12:0) (CDAPPA120), EC 3.6.1.26
   CDP-1,2-didodecanoylglycerol + H2O → CMP + 2 H+ + 1,2-didodecanoyl-sn-glycerol 3-phosphate  (cytosol)

11. Diacylglycerol kinase (n-C14:1) (DAGK141)
   1,2-Diacyl-sn-glycerol (ditetradec-7-enoyl, n-C14:1) + ATP → ADP + H+ + 1,2-ditetradec-7-enoyl-sn-glycerol 3-phosphate  (cytosol)

12. Glycerophosphodiester phosphodiesterase (Glycerophosphoethanolamine) (GPDDA2), EC 3.1.4.2, 3.1.4.46
   Sn-Glycero-3-phosphoethanolamine + H2O → Ethanolamine + Glycerol 3-phosphate + H+  (cytosol)
   Genes: M13_S155_k141_105_101

13. Glycerophosphodiester phosphodiesterase (Glycerophosphoglycerol) (GPDDA4), EC 3.1.4.46
   Glycerophosphoglycerol + H2O → Glycerol 3-phosphate + Glycerol + H+  (cytosol)
   Genes: M13_S155_k141_105_101

14. Phosphatidate phosphatase (periplasmic, n-C12:0) (PAPA120pp)
   H2O + 1,2-didodecanoyl-sn-glycerol 3-phosphate → 1,2-Diacyl-sn-glycerol (didodecanoyl, n-C12:0) + Phosphate  (periplasm)

15. Phosphatidate phosphatase (periplasmic, n-C14:1) (PAPA141pp)
   H2O + 1,2-ditetradec-7-enoyl-sn-glycerol 3-phosphate → 1,2-Diacyl-sn-glycerol (ditetradec-7-enoyl, n-C14:1) + Phosphate  (periplasm)

16. Phospholipase A1 (phosphatidylethanolamine, n-C12:0) (periplasm) (PLIPA1E120pp)
   H2O + Phosphatidylethanolamine (didodecanoyl, n-C12:0) → 2-Acyl-sn-glycero-3-phosphoethanolamine (n-C12:0) + Dodecanoate (n-C12:0) + H+  (periplasm)

17. Phospholipase A1 (phosphatidylglycerol, n-C12:0) (periplasm) (PLIPA1G120pp)
   H2O + Phosphatidylglycerol (didodecanoyl, n-C12:0) → 2-Acyl-sn-glycero-3-phosphoglycerol (n-C12:0) + Dodecanoate (n-C12:0) + H+  (periplasm)

18. Phospholipase A1 (phosphatidylglycerol, n-C14:0) (periplasm) (PLIPA1G140pp)
   H2O + Phosphatidylglycerol (ditetradecanoyl, n-C14:0) → 2-Acyl-sn-glycero-3-phosphoglycerol (n-C14:0) + H+ + Tetradecanoate (n-C14:0)  (periplasm)

19. Phospholipase A1 (phosphatidylglycerol, n-C16:0) (periplasm) (PLIPA1G160pp)
   H2O + Phosphatidylglycerol (dihexadecanoyl, n-C16:0) → 2-Acyl-sn-glycero-3-phosphoglycerol (n-C16:0) + H+ + Hexadecanoate (n-C16:0)  (periplasm)

20. Phospholipase A1 (phosphatidylglycerol, n-C16:1) (periplasm) (PLIPA1G161pp)
   H2O + Phosphatidylglycerol (dihexadec-9-enoyl, n-C16:1) → 2-Acyl-sn-glycero-3-phosphoglycerol (n-C16:1) + H+ + Hexadecenoate (n-C16:1)  (periplasm)

21. Phospholipase A1 (phosphatidylglycerol, n-C18:0) (periplasm) (PLIPA1G180pp)
   H2O + Phosphatidylglycerol (dioctadecanoyl, n-C18:0) → 2-Acyl-sn-glycero-3-phosphoglycerol (n-C18:0) + H+ + Octadecanoate (n-C18:0)  (periplasm)

22. Phospholipase A1 (phosphatidylglycerol, n-C18:1) (periplasm) (PLIPA1G181pp)
   H2O + Phosphatidylglycerol (dioctadec-11-enoyl, n-C18:1) → 2-Acyl-sn-glycero-3-phosphoglycerol (n-C18:1) + H+ + Octadecenoate (n-C18:1)  (periplasm)

23. CDP-Diacylglycerol pyrophostatase (n-C14:0) (CDAPPA140), EC 3.6.1.26
   CDP-1,2-ditetradecanoylglycerol + H2O → CMP + 2 H+ + 1,2-ditetradecanoyl-sn-glycerol 3-phosphate  (cytosol)

24. CDP-diacylglycerol synthetase (n-C14:0) (DASYN140), EC 2.7.7.41
   CTP + H+ + 1,2-ditetradecanoyl-sn-glycerol 3-phosphate → CDP-1,2-ditetradecanoylglycerol + Diphosphate  (cytosol)
   Genes: M13_S155_k141_144_1

25. CDP-Diacylglycerol pyrophostatase (n-C16:0) (CDAPPA160), EC 3.6.1.26
   CDP-1,2-dihexadecanoylglycerol + H2O → CMP + 2 H+ + 1,2-dihexadecanoyl-sn-glycerol 3-phosphate  (cytosol)

26. CDP-diacylglycerol synthetase (n-C16:0) (DASYN160), EC 2.7.7.41
   CTP + H+ + 1,2-dihexadecanoyl-sn-glycerol 3-phosphate → CDP-1,2-dihexadecanoylglycerol + Diphosphate  (cytosol)
   Genes: M13_S155_k141_144_1

27. CDP-Diacylglycerol pyrophostatase (n-C18:0) (CDAPPA180), EC 3.6.1.26
   CDP-1,2-dioctadecanoylglycerol + H2O → CMP + 2 H+ + 1,2-dioctadecanoyl-sn-glycerol 3-phosphate  (cytosol)

28. CDP-diacylglycerol synthetase (n-C18:0) (DASYN180), EC 2.7.7.41
   CTP + H+ + 1,2-dioctadecanoyl-sn-glycerol 3-phosphate → CDP-1,2-dioctadecanoylglycerol + Diphosphate  (cytosol)
   Genes: M13_S155_k141_144_1

29. CDP-Diacylglycerol pyrophostatase (n-C18:1) (CDAPPA181), EC 3.6.1.26
   CDP-1,2-dioctadec-11-enoylglycerol + H2O → CMP + 2 H+ + 1,2-dioctadec-11-enoyl-sn-glycerol 3-phosphate  (cytosol)

30. CDP-diacylglycerol synthetase (n-C18:1) (DASYN181), EC 2.7.7.41
   CTP + H+ + 1,2-dioctadec-11-enoyl-sn-glycerol 3-phosphate → CDP-1,2-dioctadec-11-enoylglycerol + Diphosphate  (cytosol)
   Genes: M13_S155_k141_144_1